Pyruvate metabolism in Enterococcus faecalis TX0860
Subsystem of AGORA2 Enterococcus faecalis TX0860, a genome-scale metabolic model of Enterococcus faecalis TX0860, version 2.01. It holds 23 reactions and 43 genes.

reaction | equation | compartment | EC | gene rule | PMID
AACGLYDH: aldehyde dehydrogenase (aminoacetaldehyde, nad[c]) | Aminoacetaldehyde + H2O + NAD+ <=> Glycine + 2 H+ + NADH | cytosol | 1.2.1.3 | WP_002359363.1 | -
ACKr: acetate kinase | Acetate + ATP <=> Acetyl phosphate + ADP | cytosol | 2.7.2.1 | WP_002357064.1 or HMPREF9515_RS03845 | -
PTAr: phosphotransacetylase | Acetyl-CoA + phosphate <=> Acetyl phosphate + CoA | cytosol | 2.3.1.8 | WP_002355836.1 or HMPREF9515_RS06980 | -
ACTNR: (R)-Acetoin racemase | (R)-Acetoin <=> (S)-Acetoin | cytosol | - | HMPREF9515_RS16250 or WP_002354925.1 | -
ALCD19: alcohol dehydrogenase (glycerol) | D-Glyceraldehyde + H+ + NADH <=> Glycerol + NAD+ | cytosol | 1.1.1.1 | WP_002360248.1 or WP_002359028.1 or HMPREF9515_RS07225 or HMPREF9515_RS05245 | -
ALCD4: alcohol dehydrogenase (butanol) | butanol + NAD+ <=> Butanal + H+ + NADH | cytosol | 1.1.1.- | unknown gene and HMPREF9515_RS08110 | -
DHAPT: Dihydroxyacetone phosphotransferase | glycerone + Phosphoenolpyruvate => Dihydroxyacetone phosphate + Pyruvate | cytosol | 2.7.1.121 | HMPREF9515_RS10895 or HMPREF9515_RS10895 or HMPREF9515_RS10905 or HMPREF9515_RS10900 | -
MGSA: Methylglyoxal Synthase | Dihydroxyacetone phosphate => methylglyoxal + phosphate | cytosol | 4.2.3.3 | HMPREF9515_RS07030 or WP_002355823.1 | -
LGTHL: Lactoylglutathione Lyase | Reduced glutathione + methylglyoxal => (R)-S-lactoylglutathionate(1-) | cytosol | 4.4.1.5 | WP_002358003.1 or HMPREF9515_RS09210 | -
GLYOX: Hydroxyacylglutathione Hydrolase | H2O + (R)-S-lactoylglutathionate(1-) => Reduced glutathione + H+ + D-lactate | cytosol | 3.1.2.6 | HMPREF9515_RS18370 | -
2HEDCCL: 2-Hydroxyethylenedicarboxylate carboxy-lyase (pyruvate-forming) | CO2 + Pyruvate <=> enol-Oxaloacetate + H+ | cytosol | - | WP_002355939.1 | -
ACHBS: 2-aceto-2-hydroxybutanoate synthase | 2-Oxobutanoate + H+ + Pyruvate => (S)-2-Aceto-2-hydroxybutanoate + CO2 | cytosol | 2.2.1.6 | WP_002357923.1 | -
PFL: pyruvate formate lyase | CoA + Pyruvate => Acetyl-CoA + Formate | cytosol | 2.3.1.54 | HMPREF9515_RS05345 or HMPREF9515_RS05350 | -
ACALD: acetaldehyde dehydrogenase (acetylating) | Acetaldehyde + CoA + NAD+ <=> Acetyl-CoA + H+ + NADH | cytosol | 1.2.1.10 | WP_002360255.1 or (HMPREF9515_RS05290 or HMPREF9515_RS07225) | -
ACCOACL: Acetyl-CoA:carbon-dioxide ligase (ADP-forming) | Acetyl-CoA + Carboxybiotin-carboxyl-carrier protein => Holocarboxylase (biotin covalent bound to Lys residue of apoC) + Malonyl-CoA | cytosol | 6.4.1.2 | HMPREF9515_RS11530 and HMPREF9515_RS11525 | -
POR4: Pyruvate-flavodoxin oxidoreductase (EC 1.2.7.-) | Acetyl-CoA + CO2 + Reduced ferredoxin <=> CoA + Oxidized ferredoxin + H+ + Pyruvate | cytosol | 1.2.7.1 | HMPREF9515_RS17930 or HMPREF9515_RS04140 | -
LCADi: Lactaldehyde Dehydrogenase | H2O + (S)-lactaldehyde + NAD+ => 2 H+ + L-lactate + NADH | cytosol | 1.2.1.22 | HMPREF9515_RS08395 | -
LACL: S lactate acetaldehyde lyase formate forming | L-lactate => Acetaldehyde + Formate | cytosol | - | HMPREF9515_RS08030 | -
L_LACD: L-Lactate dehydrogenase, irreversible | 2 Ferricytochrome c + L-lactate => 2 Ferrocytochrome C + 2 H+ + Pyruvate | cytosol | - | WP_002356251.1 or HMPREF9515_RS08400 or HMPREF9515_RS06565 or WP_002358635.1 | -
L_LACD2: L-Lactate dehydrogenase (ubiquinone) | L-lactate + Ubiquinone-8 => Pyruvate + Ubiquinol-8 | cytosol | 1.1.2.3 | HMPREF9515_RS06565 or HMPREF9515_RS08400 or WP_002356251.1 or WP_002358635.1 | -
L_LACD3: L-Lactate dehydrogenase (menaquinone) | L-lactate + Menaquinone 8 => Menaquinol 8 + Pyruvate | cytosol | 1.1.2.3 | WP_002358635.1 or WP_002356251.1 or HMPREF9515_RS08400 or HMPREF9515_RS06565 | -
ME2: Malic Enzyme (NADP) | L-malate + NADP+ => CO2 + NADPH + Pyruvate | cytosol | 1.1.1.40 | HMPREF9515_RS10180 | -
PPIACPT: Pyrophosphate:acetate phosphotransferase | Acetate + Diphosphate => Acetyl phosphate + phosphate | cytosol | - | WP_002355590.1 or HMPREF9515_RS06370 or HMPREF9515_RS17850 or HMPREF9515_RS15385 or WP_002359647.1 or HMPREF9515_RS12920 | -